iJB1325_CBS513.88 (ModelSEED/ModelSEEDDatabase): Transport (part 1 of 2)
Organism: Aspergillus niger CBS 513.88
441 reactions and 180 genes.
The model file names no subsystems; reactions are grouped by the subsystem or pathway that their identifiers have in BiGG, VMH, KEGG or MetaCyc, so a group may be only a fragment of its pathway.

1. 3-methyl-2-oxobutanoate hydroxymethyltransferase (r97), EC 2.1.2.11
   H2O [cytoplasm] + 5,10-Methylenetetrahydrofolate [cytoplasm] + 2-Oxoisovalerate (mitochondrial) [mitochondria] => 2-Dehydropantoate [cytoplasm] + Tetrahydrofolate [cytoplasm]
   Genes: An11g06930

2. r1166
   Tetrahydrofolate [cytoplasm] <=> Tetrahydrofolate (mitochondrial) [mitochondria]
   Genes: An15g00110

3. Glycerol 3-phosphate dehydrogenase (FAD dependent) (FAD-dependent sn-glycerol-3-phosphate dehydrogenase) (r129), EC 1.1.5.3
   FAD (mitochondrial) [mitochondria] + sn-Glycerol 3-phosphate [cytoplasm] <=> FADH2 (mitochondrial) [mitochondria] + Glycerone phosphate [cytoplasm]
   Genes: An08g00210

4. Alternative NADH-ubiquinone oxidoreductase (intermembrane space facing) (r241), EC 1.6.5.3
   NADH [cytoplasm] + Ubiquinone (mitochondrial) [mitochondria] => NAD+ [cytoplasm] + Ubiquinol (mitochondrial) [mitochondria]
   Genes: An11g09350 or An08g04240

5. NADPH dehydrogenase (quinone) (NADPH oxidase) (r253), EC 1.6.99.1
   NADPH [cytoplasm] + Ubiquinone (mitochondrial) [mitochondria] => NADP+ [cytoplasm] + Ubiquinol (mitochondrial) [mitochondria]
   Genes: An11g08510

6. Dihydroorotate dehydrogenase (r507), EC 1.3.1.14
   (S)-Dihydroorotate [cytoplasm] + Ubiquinone (mitochondrial) [mitochondria] => Orotate [cytoplasm] + Ubiquinol (mitochondrial) [mitochondria]
   Genes: An02g02910

7. Carnitine transport reaction (r699)
   Dodecanoyl-carnitine [cytoplasm] + Carnitine [mitochondria] => Dodecanoyl-carnitine [mitochondria] + Carnitine [cytoplasm]
   Genes: An03g03360

8. Carnitine transport reaction (r1907)
   Acetyl-carnitine [cytoplasm] + Carnitine [mitochondria] <=> Acetyl-carnitine [mitochondria] + Carnitine [cytoplasm]
   Genes: An03g03360

9. Carnitine transport reaction (r2378)
   O-octanoylcarnitine [cytoplasm] + Carnitine [mitochondria] <=> O-octanoylcarnitine [mitochondria] + Carnitine [cytoplasm]

10. Carnitine transport reaction (r2512)
   Dodecanoyl-carnitine [cytoplasm] + Carnitine [peroxisome] <=> Dodecanoyl-carnitine [peroxisome] + Carnitine [cytoplasm]

11. Carnitine transport reaction (r2513)
   Tetradecanoyl-carnitine [cytoplasm] + Carnitine [peroxisome] <=> Tetradecanoyl-carnitine [peroxisome] + Carnitine [cytoplasm]

12. Carnitine transport reaction (r2514)
   Tetradecenoyl-carnitine [cytoplasm] + Carnitine [peroxisome] <=> Tetradecenoyl-carnitine [peroxisome] + Carnitine [cytoplasm]

13. Carnitine transport reaction (r2515)
   Pentadecanoyl-carnitine [cytoplasm] + Carnitine [peroxisome] <=> Pentadecanoyl-carnitine [peroxisome] + Carnitine [cytoplasm]

14. Carnitine transport reaction (r2516)
   Hexadecanoyl-carnitine [cytoplasm] + Carnitine [peroxisome] <=> Hexadecanoyl-carnitine [peroxisome] + Carnitine [cytoplasm]

15. Carnitine transport reaction (r2517)
   Hexadecenoyl-carnitine [cytoplasm] + Carnitine [peroxisome] <=> Hexadecenoyl-carnitine [peroxisome] + Carnitine [cytoplasm]

16. Carnitine transport reaction (r2518)
   Hexadecadienoyl-carnitine [cytoplasm] + Carnitine [peroxisome] <=> Hexadecadienoyl-carnitine [peroxisome] + Carnitine [cytoplasm]

17. Carnitine transport reaction (r2519)
   Heptadecanoyl-carnitine [cytoplasm] + Carnitine [peroxisome] <=> Heptadecanoyl-carnitine [peroxisome] + Carnitine [cytoplasm]

18. Carnitine transport reaction (r2520)
   Heptadecenoyl-carnitine [cytoplasm] + Carnitine [peroxisome] <=> Heptadecenoyl-carnitine [peroxisome] + Carnitine [cytoplasm]

19. Carnitine transport reaction (r2521)
   Octadecanoyl-carnitine [cytoplasm] + Carnitine [peroxisome] <=> Octadecanoyl-carnitine [peroxisome] + Carnitine [cytoplasm]

20. Carnitine transport reaction (r2522)
   Octadecenoyl-carnitine [cytoplasm] + Carnitine [peroxisome] <=> Octadecenoyl-carnitine [peroxisome] + Carnitine [cytoplasm]

21. Carnitine transport reaction (r2523)
   Octadecadienoyl-carnitine [cytoplasm] + Carnitine [peroxisome] <=> Octadecadienoyl-carnitine [peroxisome] + Carnitine [cytoplasm]

22. Carnitine transport reaction (r2524)
   Octadecatrienoyl-carnitine [cytoplasm] + Carnitine [peroxisome] <=> Octadecatrienoyl-carnitine [peroxisome] + Carnitine [cytoplasm]

23. Carnitine transport reaction (r2601)
   Propanoyl-carnitine [cytoplasm] + Carnitine [peroxisome] <=> Propanoyl-carnitine [peroxisome] + Carnitine [cytoplasm]

24. Carnitine transport reaction (r2602)
   Propanoyl-carnitine [cytoplasm] + Carnitine [mitochondria] <=> Propanoyl-carnitine [mitochondria] + Carnitine [cytoplasm]

25. Carnitine transport reaction (r2604)
   Acetyl-carnitine [cytoplasm] + Carnitine [peroxisome] <=> Acetyl-carnitine [peroxisome] + Carnitine [cytoplasm]

26. Carnitine transport reaction (r700)
   Tetradecanoyl-carnitine [cytoplasm] + Carnitine [mitochondria] => Tetradecanoyl-carnitine [mitochondria] + Carnitine [cytoplasm]
   Genes: An03g03360

27. Carnitine transport reaction (r701)
   Tetradecenoyl-carnitine [cytoplasm] + Carnitine [mitochondria] => Tetradecenoyl-carnitine [mitochondria] + Carnitine [cytoplasm]
   Genes: An03g03360

28. Carnitine transport reaction (r702)
   Pentadecanoyl-carnitine [cytoplasm] + Carnitine [mitochondria] => Pentadecanoyl-carnitine [mitochondria] + Carnitine [cytoplasm]
   Genes: An03g03360

29. Carnitine transport reaction (r703)
   Hexadecanoyl-carnitine [cytoplasm] + Carnitine [mitochondria] => Hexadecanoyl-carnitine [mitochondria] + Carnitine [cytoplasm]
   Genes: An03g03360

30. Carnitine transport reaction (r704)
   Hexadecenoyl-carnitine [cytoplasm] + Carnitine [mitochondria] => Hexadecenoyl-carnitine [mitochondria] + Carnitine [cytoplasm]
   Genes: An03g03360

31. Carnitine transport reaction (r705)
   Hexadecadienoyl-carnitine [cytoplasm] + Carnitine [mitochondria] => Hexadecadienoyl-carnitine [mitochondria] + Carnitine [cytoplasm]
   Genes: An03g03360

32. Carnitine transport reaction (r706)
   Heptadecanoyl-carnitine [cytoplasm] + Carnitine [mitochondria] => Heptadecanoyl-carnitine [mitochondria] + Carnitine [cytoplasm]
   Genes: An03g03360

33. Carnitine transport reaction (r989)
   Heptadecenoyl-carnitine [cytoplasm] + Carnitine [mitochondria] => Heptadecenoyl-carnitine [mitochondria] + Carnitine [cytoplasm]
   Genes: An03g03360

34. Carnitine transport reaction (r707)
   Octadecanoyl-carnitine [cytoplasm] + Carnitine [mitochondria] => Octadecanoyl-carnitine [mitochondria] + Carnitine [cytoplasm]
   Genes: An03g03360

35. Carnitine transport reaction (r708)
   Octadecenoyl-carnitine [cytoplasm] + Carnitine [mitochondria] => Octadecenoyl-carnitine [mitochondria] + Carnitine [cytoplasm]
   Genes: An03g03360

36. Carnitine transport reaction (r709)
   Octadecadienoyl-carnitine [cytoplasm] + Carnitine [mitochondria] => Octadecadienoyl-carnitine [mitochondria] + Carnitine [cytoplasm]
   Genes: An03g03360

37. Carnitine transport reaction (r710)
   Octadecatrienoyl-carnitine [cytoplasm] + Carnitine [mitochondria] => Octadecatrienoyl-carnitine [mitochondria] + Carnitine [cytoplasm]
   Genes: An03g03360

38. Carnitine transport reaction (r711)
   Nonadecanoyl-carnitine [cytoplasm] + Carnitine [peroxisome] => Nonadecanoyl-carnitine [peroxisome] + Carnitine [cytoplasm]
   Genes: An03g03360

39. Carnitine transport reaction (r712)
   Nonadecenoyl-carnitine [cytoplasm] + Carnitine [peroxisome] => Nonadecenoyl-carnitine [peroxisome] + Carnitine [cytoplasm]
   Genes: An03g03360

40. Carnitine transport reaction (r713)
   Nonadecadienoyl-carnitine [cytoplasm] + Carnitine [peroxisome] => Nonadecadienoyl-carnitine [peroxisome] + Carnitine [cytoplasm]
   Genes: An03g03360

41. Carnitine transport reaction (r714)
   Eicosanoyl-carnitine [cytoplasm] + Carnitine [peroxisome] => Eicosanoyl-carnitine [peroxisome] + Carnitine [cytoplasm]
   Genes: An03g03360

42. CDP-diacylglycerol-glycerol-3-phosphate 3-phosphatidyltransferase (r820), EC 2.7.8.5
   Cdp-diacylglycerol used for cardiolipin [mitochondria] + sn-Glycerol 3-phosphate [cytoplasm] => Phosphatidylglycerophosphate used for cardiolipin biosynthesis [mitochondria] + CMP [cytoplasm]
   Genes: An17g01120

43. Phosphatidylglycerophosphatase (r821), EC 3.1.3.27
   Phosphatidylglycerophosphate used for cardiolipin biosynthesis [mitochondria] + H2O [cytoplasm] => Phosphatidylglycerol [mitochondria] + Orthophosphate [cytoplasm]
   Genes: An04g06680

44. Cardiolipin synthase/CDP-diacylglycerol-glycerol-3-phosphate 3-phosphatidyltransferase (r822)
   Cdp-diacylglycerol used for cardiolipin [mitochondria] + Phosphatidylglycerol [mitochondria] => Cardiolipin [mitochondria] + CMP [cytoplasm]
   Genes: An15g01020

45. Artificial reaction for TGDMIPC (r827)
   0.25 Cdp-diacylglycerol used for cardiolipin [mitochondria] + 0.25 Cdp-diacylglycerol used for phosphatidylcholine [cytoplasm] + 0.25 Cdp-diacylglycerol used for phosphatidylethanolamine [cytoplasm] + 0.25 Cdp-diacylglycerol used for phosphatidylserine [cytoplasm] => CDP-diacylglycerol [cytoplasm]

46. r1092
   Carbon dioxide (extracellular) [extracellular] <=> CO2 [cytoplasm]

47. r1093
   Water (extracellular) [extracellular] <=> H2O [cytoplasm]

48. r1094
   Oxygen (extracellular) [extracellular] <=> Oxygen [cytoplasm]

49. r1091
   Hydrogen peroxide (extracellular) [extracellular] <=> Hydrogen peroxide [cytoplasm]

50. r1071
   Ethanol (extracellular) [extracellular] <=> Ethanol [cytoplasm]

51. r1149
   Ethanol [cytoplasm] <=> Ethanol (mitochondrial) [mitochondria]

52. r1141
   Methanol (extracellular) [extracellular] <=> Methanol [cytoplasm]

53. r1069
   Acetate (extracellular) [extracellular] <=> Acetate [cytoplasm]
   Genes: An13g02020 or An07g08810

54. r1147
   Acetate [cytoplasm] <=> Acetate (mitochondrial) [mitochondria]

55. r1142
   Formate (extracellular) [extracellular] <=> Formate [cytoplasm]

56. r1168
   Formate [cytoplasm] <=> Formate (mitochondrial) [mitochondria]

57. r1066
   D-Lactate (extracellular) [extracellular] <=> D-Lactate [cytoplasm]

58. D-Lactate/Pyruvate antiporter (r2837)
   D-Lactate [cytoplasm] + Pyruvate (mitochondrial) [mitochondria] => (R)-Lactate (mitochondrial) [mitochondria] + Pyruvate [cytoplasm]

59. r1131
   Pyruvate (extracellular) [extracellular] <=> Pyruvate [cytoplasm]

60. Mitochondrial pyruvate carrier (r1146)
   Pyruvate [cytoplasm] => Pyruvate (mitochondrial) [mitochondria]
   Genes: An04g02140 or An12g07510

61. L-Lactate/Pyruvate antiporter (r2838)
   L-Lactate [cytoplasm] + Pyruvate (mitochondrial) [mitochondria] => (S)-Lactate (mitochondrial) [mitochondria] + Pyruvate [cytoplasm]

62. r1065
   L-Lactate (extracellular) [extracellular] <=> L-Lactate [cytoplasm]

63. r1150
   H2O [cytoplasm] <=> Water (mitochondrial) [mitochondria]

64. Mitochondrial membrane ATPase 1 (r246), EC 3.6.3.6
   ATP (mitochondrial) [mitochondria] + Water (mitochondrial) [mitochondria] + 3.88 Proton (mitochondrial) (energy metabolism) [mitochondria] => ADP (mitochondrial) [mitochondria] + 3.88 Proton (energy metabolism) [cytoplasm] + Orthophosphate (mitochondrial) [mitochondria]
   Genes: An12g08760

65. F1F0-ATPase complex (r245), EC 3.6.3.14
   ADP (mitochondrial) [mitochondria] + 3.88 Proton (energy metabolism) [cytoplasm] + Orthophosphate (mitochondrial) [mitochondria] => ATP (mitochondrial) [mitochondria] + Water (mitochondrial) [mitochondria] + 3.88 Proton (mitochondrial) (energy metabolism) [mitochondria]
   Genes: An07g06560 and An01g04630 and An01g04930 and An01g10880 and An02g04520 and An12g00640 and An12g04950 and An14g04180 and An16g07290 and An16g07410 and An04g08190 and An15g01710

66. Complex I Respiratory-chain NADH dehydrogenase (nad5, nuo51, nd4L) (r239), EC 1.6.5.3
   4 Proton (mitochondrial) (energy metabolism) [mitochondria] + NADH (mitochondrial) [mitochondria] + Ubiquinone (mitochondrial) [mitochondria] => 4 Proton (energy metabolism) [cytoplasm] + NAD+ (mitochondrial) [mitochondria] + Ubiquinol (mitochondrial) [mitochondria]
   Genes: An02g05470 and An02g05880 and An02g09730 and An02g11200 and An04g00060 and An04g00110 and nuo51 [An04g05640] and An06g01390 and An07g04180 and An08g04910 and An08g10690 and An09g06850 and An11g06200 and An11g08840 and An11g09390 and An12g04780 and An12g07520 and An14g00060

67. Dihydrolipoamide dehydrogenase (r36c), EC 1.8.1.4
   2-Oxoglutarate bound to dihydrolipoyl transsuccinylase [mitochondria] + CoA [mitochondria] + NAD+ (mitochondrial) [mitochondria] <=> Intracellular protons [cytoplasm] + (LipS2)-dihydrolipoyl transsuccinylase [mitochondria] + NADH (mitochondrial) [mitochondria] + Succinyl coenzyme A [mitochondria]
   Genes: An07g06840

68. Plasma membrane ATPase 1 (r257), EC 3.6.3.6
   ATP [cytoplasm] + 3.88 Intracellular protons [cytoplasm] + H2O [cytoplasm] => ADP [cytoplasm] + 3.88 Proton (extracellular) [extracellular] + Orthophosphate [cytoplasm]
   Genes: An01g05670 or An09g05950

69. Potassium-transporting ATPase (r247), EC 3.6.3.10
   ATP [cytoplasm] + Intracellular protons [cytoplasm] + H2O [cytoplasm] + Potassium (extracellular) [extracellular] => ADP [cytoplasm] + Proton (extracellular) [extracellular] + Potassium [cytoplasm] + Orthophosphate [cytoplasm]
   Genes: An02g09480 or An02g06350 or An02g09470 or An02g09470 or An08g03090 or An12g04500 or An17g02310 or An19g00350

70. Potassium transport (r2694)
   Potassium [cytoplasm] <=> Potassium [mitochondria]
   Genes: An03g02700

71. Calcium-transporting ATPase (r248), EC 3.6.3.8
   ATP [cytoplasm] + Calcium cation [extracellular] + Intracellular protons [cytoplasm] + H2O [cytoplasm] => ADP [cytoplasm] + Calcium cation [cytoplasm] + Proton (extracellular) [extracellular] + Orthophosphate [cytoplasm]
   Genes: An02g09480 or An02g06350 or An02g09470 or An02g09470 or An08g03090 or An12g04500 or An17g02310 or An19g00350

72. Ca2+ ATPase (r2145)
   ATP [cytoplasm] + Calcium cation [cytoplasm] + H2O [cytoplasm] => ADP [cytoplasm] + Calcium cation [Golgi] + Orthophosphate [cytoplasm]
   Genes: pmrA [An02g14450]

73. V-ATPase (r2174)
   ATP [cytoplasm] + Intracellular protons [cytoplasm] + H2O [cytoplasm] => ADP [cytoplasm] + Vacuolar protons [vacuole] + Orthophosphate [cytoplasm]
   Genes: An02g09250 or An02g08020 or An02g10450

74. Remove? - Proton pumping Mitochondrial NADH dehydrogenase that catalyzes the oxidation of cytosolic NADH (r240), EC 1.6.5.3
   4 Proton (mitochondrial) (energy metabolism) [mitochondria] + NADH [cytoplasm] + Ubiquinone (mitochondrial) [mitochondria] => 4 Proton (energy metabolism) [cytoplasm] + NAD+ [cytoplasm] + Ubiquinol (mitochondrial) [mitochondria]
   Genes: An02g05470 or An02g05880 or An02g09730 or An02g11200 or An04g00060 or An04g00110 or An06g01390 or An07g04180 or An08g04910 or An08g10690 or An09g06850 or An11g06200 or An11g08840 or An11g09390 or An12g04780 or An12g07520 or An14g00060 Closed in the default model.

75. Ubiquinol-cytochrome c reductase (r243), EC 1.10.2.2
   2 Ferricytochrome c (mitochondrial) [mitochondria] + 4 Proton (mitochondrial) (energy metabolism) [mitochondria] + Ubiquinol (mitochondrial) [mitochondria] => 2 Ferrocytochrome c (mitochondrial) [mitochondria] + 4 Proton (energy metabolism) [cytoplasm] + 2 H+ [mitochondria] + Ubiquinone (mitochondrial) [mitochondria]
   Genes: An01g12210 and An01g06180 and An04g05220 and An08g06550 and An14g04080

76. Cytochrome c oxidase subunit I (cox5) (r244), EC 1.9.3.1
   2 Ferrocytochrome c (mitochondrial) [mitochondria] + 4 Proton (mitochondrial) (energy metabolism) [mitochondria] + 2 H+ [mitochondria] + 0.5 Oxygen (mitochondrial) [mitochondria] => 2 Ferricytochrome c (mitochondrial) [mitochondria] + Water (mitochondrial) [mitochondria] + 4 Proton (energy metabolism) [cytoplasm]
   Genes: An09g03990 and An02g01720 and An02g09930 and An04g01550 and An07g07390 and An08g01550 and An11g10200 and cox5 [An14g04170]

77. NADPH-ferrihemoprotein reductase (r242), EC 1.6.2.4
   2 Ferricytochrome c (mitochondrial) [mitochondria] + NADPH [cytoplasm] => 2 Ferrocytochrome c (mitochondrial) [mitochondria] + 2 Intracellular protons [cytoplasm] + NADP+ [cytoplasm]
   Genes: An04g06960 or An05g00510

78. Phosphate carrier (r1154)
   Orthophosphate (mitochondrial) [mitochondria] <=> Orthophosphate [cytoplasm]
   Genes: An01g13600

79. r1153
   Oxygen [cytoplasm] <=> Oxygen (mitochondrial) [mitochondria]

80. r1152
   CO2 [cytoplasm] <=> CO2 [mitochondria]

81. r1151
   Ammonia [cytoplasm] <=> Ammonia (mitochondrial) [mitochondria]

82. r1014
   Butanoate (extracellular) [extracellular] <=> Butanoate [cytoplasm]

83. r1015
   Hexanoate (extracellular) [extracellular] <=> Hexanoate [cytoplasm]

84. Fatty acid transport (r2627)
   Hexanoate [cytoplasm] <=> Hexanoate [peroxisome]

85. r1016
   Octanoate (extracellular) [extracellular] <=> Octanoate [cytoplasm]

86. Fatty acid transport (r2625)
   Octanoate [cytoplasm] <=> Octanoate [peroxisome]

87. r1017
   Decanoate (extracellular) [extracellular] <=> Decanoate [cytoplasm]

88. Fatty acid transport (r2623)
   Decanoate [cytoplasm] <=> Decanoate [peroxisome]

89. r1018
   Dodecanoate (extracellular) [extracellular] <=> Dodecanoate [cytoplasm]

90. r1019
   Tetradecanoate (extracellular) [extracellular] <=> Myristic acid [cytoplasm]

91. r1020
   Tetradecenoate (extracellular) [extracellular] <=> Tetradecenoate [cytoplasm]

92. r1021
   Pentadecanoate (extracellular) [extracellular] <=> Pentadecanoate [cytoplasm]

93. r1022
   Hexadecanoate (extracellular) [extracellular] <=> Palmitate [cytoplasm]

94. r1023
   Hexadecenoate (extracellular) [extracellular] <=> Hexadecenoate; Palmitoleic acid [cytoplasm]

95. r1024
   Hexadecadienoate (extracellular) [extracellular] <=> Hexadecadienoate [cytoplasm]

96. r1025
   Heptadecanoate (extracellular) [extracellular] <=> Heptadecanoate [cytoplasm]

97. r1026
   Heptadecenoate (extracellular) [extracellular] <=> Heptadecenoate [cytoplasm]

98. r1027
   Octadecanoate (extracellular) [extracellular] <=> Stearate [cytoplasm]

99. r1028
   Octadecenoate (extracellular) [extracellular] <=> Octadecenoate; Oleic acid [cytoplasm]

100. r1029
   Octadecadienoate (extracellular) [extracellular] <=> Octadecadienoate; Linoleic acid [cytoplasm]

101. r1030
   Octadecatrienoate (extracellular) [extracellular] <=> Octadecatrienoate; α-linolenic acid [cytoplasm]

102. r1031
   Nonadecanoate (extracellular) [extracellular] <=> Nonadecanoate [cytoplasm]

103. r1032
   Nonadecenoate (extracellular) [extracellular] <=> Nonadecenoate [cytoplasm]

104. r1033
   Nonadecadienoate (extracellular) [extracellular] <=> Nonadecadienoate [cytoplasm]

105. r1034
   Eicosanoate (extracellular) [extracellular] <=> Eicosanoate [cytoplasm]

106. r2693
   Eicosanoate [cytoplasm] <=> Eicosanoate [peroxisome]
   Genes: An07g09190 or An02g03330 or An15g01950

107. ATP permease (r1124)
   ATP (extracellular) [extracellular] <=> ATP [cytoplasm]

108. AMP permease (r1123)
   AMP (extracellular) [extracellular] <=> AMP [cytoplasm]

109. Allantoin permease (r1125)
   Allantoin (extracellular) [extracellular] <=> Allantoin [cytoplasm]
   Genes: An08g06240

110. Allantoate permease (r1276)
   Allantoate (extracellular) [extracellular] <=> Allantoate [cytoplasm]
   Genes: An03g00060

111. Hypoxanthine permease (r1119)
   Hypoxanthine (extracellular) [extracellular] <=> Hypoxanthine [cytoplasm]
   Genes: An07g01950 or An13g02390 or An02g00560

112. Uracil permease (r1120)
   Uracil (extracellular) [extracellular] <=> Uracil [cytoplasm]
   Genes: An12g08950

113. Uridine permease (r1121)
   Uridine (extracellular) [extracellular] <=> Uridine [cytoplasm]

114. adenine permease (r1180)
   Adenine (extracellular) [extracellular] <=> Adenine [cytoplasm]
   Genes: An13g02390

115. Quinolinate permease (r1129)
   Quinolinate (extracellular) [extracellular] <=> Quinolinate [cytoplasm]
   Genes: An08g03850

116. Nicotinate permease (r1126)
   Nicotinate (extracellular) [extracellular] <=> Nicotinate [cytoplasm]

117. Nicotinamide permease (r1127)
   Nicotinamide (extracellular) [extracellular] <=> Nicotinamide [cytoplasm]

118. Xanthine permease (r1122)
   Xanthine (extracellular) [extracellular] <=> Xanthine [cytoplasm]

119. L-Kynurenine permease (r1128)
   L-Kynurenine (extracellular) [extracellular] <=> L-Kynurenine [cytoplasm]

120. r1214
   3-cyanopyridine (extracellular) [extracellular] <=> 3-cyanopyridine [cytoplasm]

121. Anthranilate transporter (r1182)
   Anthranilate (extracellular) [extracellular] <=> Anthranilate [cytoplasm]

122. Phenylacetate transporter (r1074)
   Phenylacetate (extracellular) [extracellular] <=> Phenylacetate [cytoplasm]

123. Mandelate-transporter (r1076)
   (R)-Mandelate (extracellular) [extracellular] <=> (R)-Mandelate [cytoplasm]

124. Mandelate-transporter (r1075)
   (S)-Mandelate (extracellular) [extracellular] <=> (S)-Mandelate [cytoplasm]

125. r1073
   Phenylacetaldehyde (extracellular) [extracellular] <=> Phenylacetaldehyde [cytoplasm]

126. benzoate transporter (r1078)
   Benzoic acid (extracellular) [extracellular] <=> Benzoic acid [cytoplasm]

127. r1077
   Benzonitrile (extracellular) [extracellular] <=> Benzonitrile [cytoplasm]

128. r1084
   3-Dehydroshikimate (extracellular) [extracellular] <=> 3-Dehydroshikimate [cytoplasm]

129. salicylate transporter (r1082)
   Salicylate (extracellular) [extracellular] <=> Salicylate [cytoplasm]

130. r1072
   Phenylpyruvate (extracellular) [extracellular] <=> Phenylpyruvate [cytoplasm]

131. r1079
   Benzylamine (extracellular) [extracellular] <=> Benzylamine [cytoplasm]

132. r1083
   Resorcinol (extracellular) [extracellular] <=> Resorcinol [cytoplasm]

133. r1272
   4-Coumarate (extracellular) [extracellular] <=> 4-Coumarate [cytoplasm]

134. r1197
   Dimethylterephthalate (extracellular) [extracellular] <=> Dimethylterephthalate [cytoplasm]

135. r1198
   Terephthalate (extracellular) [extracellular] <=> Terephthalate [cytoplasm]

136. r1199
   Protocatechuate (extracellular) [extracellular] <=> Protocatechuate [cytoplasm]

137. r1204
   Ferulic acid (extracellular) [extracellular] <=> Ferulic acid [cytoplasm]

138. r1205
   Vanillate (extracellular) [extracellular] <=> Vanillate [cytoplasm]

139. r1209
   Indole (extracellular) [extracellular] <=> Indole [cytoplasm]

140. r1212
   3-Hydroxybenzoate (extracellular) [extracellular] <=> 3-Hydroxybenzoate [cytoplasm]

141. r1190
   Butylamine [cytoplasm] <=> Butylamine (extracellular) [extracellular]

142. r1223
   Pentylamine [cytoplasm] <=> Pentylamine (extracellular) [extracellular]

143. r1095
   Orthophosphate (extracellular) [extracellular] <=> Orthophosphate [cytoplasm]
   Genes: An14g01700 or An18g00400 or An04g04240

144. r1087
   Ammonia (extracellular) [extracellular] <=> Ammonia [cytoplasm]

145. nitrate transporter (r1086)
   Nitrate (extracellular) [extracellular] <=> Nitrate [cytoplasm]
   Genes: An08g05670

146. Choline sulphate permease (r1089)
   Choline sulfate (extracellular) [extracellular] <=> Choline sulfate [cytoplasm]

147. Sulphate permease (r1090)
   Sulfate (extracellular) [extracellular] <=> Sulfate [cytoplasm]
   Genes: An01g04210 or An15g04600 or An03g06530

148. r1118
   Dethiobiotin (extracellular) [extracellular] <=> Dethiobiotin [cytoplasm]

149. Dethiobiotin transport (r2140)
   Dethiobiotin [cytoplasm] <=> Dethiobiotin [mitochondria]

150. r1085
   Urea (extracellular) [extracellular] <=> Urea [cytoplasm]
   Genes: An01g03790

151. r1181
   Urea [cytoplasm] <=> Urea (mitochondrial) [mitochondria]

152. Ochratoxin A exporter (r1012)
   Ochratoxin A [cytoplasm] <=> Ochratoxin A (extracellular) [extracellular]

153. r1300
   Glycerone, Dihydroxyacetone (extracellular) [extracellular] <=> Glycerone; Dihydroxyacetone [cytoplasm]

154. r1143
   alpha,alpha-Trehalose (extracellular) [extracellular] <=> alpha,alpha-Trehalose [cytoplasm]
   Genes: An11g09600 or An09g04680 or An05g02010 or An07g04430 or An09g04810

155. r1144
   Lactose (extracellular) [extracellular] <=> Lactose [cytoplasm]

156. r1145
   Maltose (extracellular) [extracellular] <=> Maltose [cytoplasm]
   Genes: An03g01620 or An01g00850 or An11g09600 or An05g02010 or An07g01260 or An09g04810

157. Galactose transport (r1037)
   D-Galactose (extracellular) [extracellular] <=> D-Galactose [cytoplasm]
   Genes: An02g03540 or An03g02190 or An01g00850 or An11g09600 or An09g04680 or An06g00620 or An14g02880 or An06g00560 or An11g01100 or An05g01290 or An15g03940

158. r1047a
   alpha-D-Glucose (extracellular) [extracellular] <=> alpha-D-Glucose [cytoplasm]
   Genes: An15g01500 or An06g02270 or An03g02190 or An02g00590 or An11g09600 or An12g05820 or An07g06300 or An14g04280 or An18g01700 or An02g02810 or An08g01720 or An06g02270 or An15g01500 or An11g05280 or An06g00560 or An11g01100 or An12g07450 or An05g01290 or An15g03940 or An02g03540

159. r1048
   D-Glucose (extracellular) [extracellular] <=> D-Glucose [cytoplasm]
   Genes: An12g07450 or An12g07450

160. r1046
   beta-D-Glucose (extracellular) [extracellular] <=> beta-D-Glucose [cytoplasm]

161. Mannose transport (r1041)
   D-Mannose (extracellular) [extracellular] <=> D-Mannose [cytoplasm]
   Genes: An02g03540 or An03g02190 or An01g00850 or An11g09600 or An06g02270 or An03g01750 or An06g00560 or An11g01100 or An12g07450 or An05g01290 or An15g03940

162. r1039
   L-Iditol (extracellular) [extracellular] <=> L-Iditol [cytoplasm]

163. r1040
   L-Sorbose (extracellular) [extracellular] <=> L-Sorbose [cytoplasm]

164. L-Rhamnosen transporter (r1221)
   L-Rhamnose (extracellular) [extracellular] <=> L-Rhamnose [cytoplasm]
   Genes: An12g05710

165. r1052
   D-Arabinose (extracellular) [extracellular] <=> D-Arabinose [cytoplasm]

166. L-Arabinose transport (r1059)
   L-Arabinose (extracellular) [extracellular] <=> L-Arabinose [cytoplasm]
   Genes: An06g00560 or An11g01100 or An08g01720 or An03g01620 or An03g02190 or An06g00560 or An08g01720 or An03g01620 or An03g02190 or An11g01100

167. r1049
   D-Ribose (extracellular) [extracellular] <=> D-Ribose [cytoplasm]

168. r1051
   D-Ribulose (extracellular) [extracellular] <=> D-Ribulose [cytoplasm]

169. D-Xylose transport (r1054)
   D-Xylose (extracellular) [extracellular] <=> D-Xylose [cytoplasm]
   Genes: An06g00560 or An11g05280 or An11g01100 or An12g07450 or An03g01620 or An03g02190 or An03g01620 or An03g02190 or An12g07450 or An06g00560 or An11g05280 or An11g01100

170. r1055
   D-Xylulose (extracellular) [extracellular] <=> D-Xylulose [cytoplasm]

171. r1056
   L-Xylulose (extracellular) [extracellular] <=> L-Xylulose [cytoplasm]

172. r1062
   D-Erythrose (extracellular) [extracellular] <=> D-Erythrose [cytoplasm]

173. r1060
   L-Erythrulose (extracellular) [extracellular] <=> L-Erythrulose [cytoplasm]

174. r1064
   Glycerol (extracellular) [extracellular] <=> Glycerol [cytoplasm]
   Genes: An15g03940 or An03g01750 or An14g02880 or An09g02930

175. r1061
   Erythritol (extracellular) [extracellular] <=> Erythritol [cytoplasm]

176. r1053
   D-Arabitol (extracellular) [extracellular] <=> D-Arabitol [cytoplasm]

177. r1058
   L-Arabitol (extracellular) [extracellular] <=> L-Arabitol [cytoplasm]

178. r1050
   Ribitol (extracellular) [extracellular] <=> Ribitol [cytoplasm]

179. r1057
   Xylitol (extracellular) [extracellular] <=> Xylitol [cytoplasm]

180. r1038
   Galactitol (extracellular) [extracellular] <=> Galactitol [cytoplasm]

181. r1043
   D-Mannitol (extracellular) [extracellular] <=> D-Mannitol [cytoplasm]
   Genes: An07g06880 or An14g02740 or An14g03990

182. r1042
   D-Sorbitol (extracellular) [extracellular] <=> D-Sorbitol [cytoplasm]

183. r1139
   (S)-Malate (extracellular) [extracellular] <=> (S)-Malate [cytoplasm]

184. r1169
   Citrate (mitochondrial) [mitochondria] + (S)-Malate [cytoplasm] => Citrate [cytoplasm] + (S)-Malate (mitochondrial) [mitochondria]
   Genes: An11g11230 or An18g00070

185. r1134
   Citrate (extracellular) [extracellular] <=> Citrate [cytoplasm]

186. Mitochondrial 2-oxoglutarate/malate carrier (r1156)
   2-Oxoglutarate (mitochondrial) [mitochondria] + (S)-Malate [cytoplasm] <=> 2-Oxoglutarate [cytoplasm] + (S)-Malate (mitochondrial) [mitochondria]
   Genes: An11g02540